Path2Models BMID000000141004: Butanoate metabolism
Organism: Corynebacterium pseudotuberculosis P54B96
8 reactions and 12 genes.
The model assigns no subsystems; reactions are grouped by the KEGG pathway of their KEGG reaction, so a group may be only a fragment of its pathway. Arrows are two-way because the pipeline did not curate directions.

reaction | equation | compartment | EC | gene rule | PMID
(S)-3-Hydroxybutanoyl-CoA hydro-lyase | H2O + crotonoyl-CoA(4-) <-> (S)-3-hydroxybutanoyl-CoA(4-) | intracellular | 4.2.1.-, 4.2.1.116, 4.2.1.17, 4.2.1.55 | CpP54B96_0622 | -
Succinate-semialdehyde:NAD+ oxidoreductase | 2 H(+) + NADH(2-) + succinate(2-) <-> 4-oxobutanoate + H2O + NAD(+) | intracellular | 1.2.1.16, 1.2.1.24 | CpP54B96_0651 or CpP54B96_1964 | -
Succinate-semialdehyde:NADP+ oxidoreductase | 2 H(+) + succinate(2-) + NADPH <-> 4-oxobutanoate + H2O + NADP(+) | intracellular | 1.2.1.16, 1.2.1.79 | CpP54B96_0651 or CpP54B96_1964 | -
Succinate:ubiquinone oxidoreductase | succinate(2-) + Ubiquinone <-> Ubiquinol + fumarate(2-) | intracellular | 1.3.5.1 | CpP54B96_0246 or CpP54B96_0247 or CpP54B96_0248 | -
pyruvate:pyruvate acetaldehydetransferase (decarboxylating) | H(+) + 2 pyruvate <-> CO(2) + 2-acetyllactate | intracellular | 2.2.1.6, 4.1.3.18 | CpP54B96_0903 | -
2-Acetolactate carboxy-lyase | H(+) + 2-acetyllactate <-> CO(2) + (R)-acetoin | intracellular | 4.1.1.5 | CpP54B96_0798 | -
pyruvate:ferredoxin 2-oxidoreductase (CoA-acetylating) | H(+) + CO(2) + reduced ferredoxin + acetyl-CoA(4-) <-> CoA + oxidized ferredoxin + pyruvate | intracellular | 1.2.7.-, 1.2.7.1 | CpP54B96_0244 or CpP54B96_0256 or CpP54B96_0479 or CpP54B96_1525 | -
Acetyl-CoA:formate C-acetyltransferase | CoA + pyruvate <-> acetyl-CoA(4-) + formate | intracellular | 1.97.1.4, 2.3.1.54 | CpP54B96_0256 or CpP54B96_0244 or CpP54B96_0479 or CpP54B96_1525 | -

Genes: CpP54B96_0622, CpP54B96_0651, CpP54B96_1964, CpP54B96_0903, CpP54B96_0256, CpP54B96_0244, CpP54B96_0479, CpP54B96_1525, CpP54B96_0798, CpP54B96_0246, CpP54B96_0247, CpP54B96_0248